Cardiolipin Biosynthesis CL(18:1(11Z)/22:5(4Z,7Z,10Z,13Z,16Z)/22:5(7Z,10Z,13Z,16Z,19Z)/18:1(9Z)) (SMP0078992, PW080008)

Organism: Bos taurus
Category: Metabolic

Summary
Cardiolipin (CL) is an important component of the inner mitochondrial membrane where it constitutes about 20% of the total lipid composition. It is essential for the optimal function of numerous enzymes that are involved in mitochondrial energy metabolism. (Wikipedia) Cardiolipin biosynthesis occurs mainly in the mitochondria, but there also exists an alternative synthesis route for CDP-diacylglycerol that takes place in the endoplasmic reticulum. This second route may supplement this pathway. All membrane-localized enzymes are coloured dark green in the image. First, dihydroxyacetone phosphate (or glycerone phosphate) from glycolysis is used by the cytosolic enzyme glycerol-3-phosphate dehydrogenase [NAD(+)] to synthesize sn-glycerol 3-phosphate. Second, the mitochondrial outer membrane enzyme glycerol-3-phosphate acyltransferase esterifies an acyl-group to the sn-1 position of sn-glycerol 3-phosphate to form 1-acyl-sn-glycerol 3-phosphate (lysophosphatidic acid or LPA). Third, the enzyme 1-acyl-sn-glycerol-3-phosphate acyltransferase converts LPA into phosphatidic acid (PA or 1,2-diacyl-sn-glycerol 3-phosphate) by esterifying an acyl-group to the sn-2 position of the glycerol backbone. PA is then transferred to the inner mitochondrial membrane to continue cardiolipin synthesis. Fourth, magnesium-dependent phosphatidate cytidylyltransferase catalyzes the conversion of PA into CDP-diacylglycerol. Fifth, CDP-diacylglycerol--glycerol-3-phosphate 3-phosphatidyltransferase synthesizes phosphatidylglycerophosphate (PGP). Sixth, phosphatidylglycerophosphatase and protein-tyrosine phosphatase dephosphorylates PGP to form phosphatidylglycerol (PG). Last, cardiolipin synthase catalyzes the synthesis of cardiolipin by transferring a phosphatidyl group from a second CDP-diacylglycerol to PG. It requires a divalent metal cation cofactor.

Proteins
Glycerol-3-phosphate dehydrogenase [NAD(+)], cytoplasmic (GPD1, Q5EA88); Phosphatidate cytidylyltransferase 2 (CDS2, A0JNC1); Dihydroxyacetone phosphate acyltransferase (GNPAT, A4IF87); CDP-diacylglycerol--glycerol-3-phosphate 3-phosphatidyltransferase, mitochondrial (PGS1, Q2KJ28); CRLS1 protein (CRLS1, A5PJS7); Protein tyrosine phosphatase, mitochondrial 1 (PTPMT1, Q2NKZ7); 1-acyl-sn-glycerol-3-phosphate acyltransferase delta (AGPAT4, Q5E9R2)

Metabolites
CDP-DG(18:1(11Z)/22:5(4Z,7Z,10Z,13Z,16Z)); CDP-DG(22:5(7Z,10Z,13Z,16Z,19Z)/18:1(9Z)); CL(18:1(11Z)/22:5(4Z,7Z,10Z,13Z,16Z)/22:5(7Z,10Z,13Z,16Z,19Z)/18:1(9Z)); Coenzyme A; Cytidine monophosphate; Cytidine triphosphate; Dihydroxyacetone phosphate; Glycerol 3-phosphate; Hydrogen Ion; LPA(18:1(11Z)/0:0); NAD; NADH; Osbondoyl-CoA; PA(18:1(11Z)/22:5(4Z,7Z,10Z,13Z,16Z)); PG(18:1(11Z)/22:5(4Z,7Z,10Z,13Z,16Z)); PGP(18:1(11Z)/22:5(4Z,7Z,10Z,13Z,16Z)); Phosphate; Pyrophosphate; Water; cis-Vaccenoyl-CoA

Reactions and transport
1. NADH + Dihydroxyacetone phosphate + Hydrogen Ion => NAD + Glycerol 3-phosphate; catalysed by Glycerol-3-phosphate dehydrogenase [NAD(+)], cytoplasmic (GPD1)
2. Glycerol 3-phosphate + cis-Vaccenoyl-CoA => Coenzyme A + LPA(18:1(11Z)/0:0); catalysed by Dihydroxyacetone phosphate acyltransferase (GNPAT)
3. Osbondoyl-CoA + LPA(18:1(11Z)/0:0) => Coenzyme A + PA(18:1(11Z)/22:5(4Z,7Z,10Z,13Z,16Z)); catalysed by 1-acyl-sn-glycerol-3-phosphate acyltransferase delta (AGPAT4)
4. Transport: PA(18:1(11Z)/22:5(4Z,7Z,10Z,13Z,16Z)) [Mitochondrial Outer Membrane] => PA(18:1(11Z)/22:5(4Z,7Z,10Z,13Z,16Z)) [Mitochondrial Inner Membrane]
5. Cytidine triphosphate + PA(18:1(11Z)/22:5(4Z,7Z,10Z,13Z,16Z)) => CDP-DG(18:1(11Z)/22:5(4Z,7Z,10Z,13Z,16Z)) + Pyrophosphate; catalysed by Phosphatidate cytidylyltransferase 2 (CDS2); EC 2.7.7.41
6. CDP-DG(18:1(11Z)/22:5(4Z,7Z,10Z,13Z,16Z)) + Glycerol 3-phosphate => Cytidine monophosphate + PGP(18:1(11Z)/22:5(4Z,7Z,10Z,13Z,16Z)); catalysed by CDP-diacylglycerol--glycerol-3-phosphate 3-phosphatidyltransferase, mitochondrial (PGS1); EC 2.7.8.5
7. Water + PGP(18:1(11Z)/22:5(4Z,7Z,10Z,13Z,16Z)) => PG(18:1(11Z)/22:5(4Z,7Z,10Z,13Z,16Z)) + Phosphate; catalysed by Protein tyrosine phosphatase, mitochondrial 1 (PTPMT1)
8. PG(18:1(11Z)/22:5(4Z,7Z,10Z,13Z,16Z)) + CDP-DG(22:5(7Z,10Z,13Z,16Z,19Z)/18:1(9Z)) => Cytidine monophosphate + CL(18:1(11Z)/22:5(4Z,7Z,10Z,13Z,16Z)/22:5(7Z,10Z,13Z,16Z,19Z)/18:1(9Z)); catalysed by CRLS1 protein (CRLS1)

Linked pathways
Glycolysis via Dihydroxyacetone phosphate